Theobroma_cacao_SEED_model (dengxiao01/model_contorl): Histidine metabolism
Organism: Theobroma cacao
10 reactions and 7 genes.
The model file names no subsystems; reactions are grouped by the subsystem or pathway that their identifiers have in BiGG, VMH, KEGG or MetaCyc, so a group may be only a fragment of its pathway.

reaction | equation | compartment | EC | gene rule | PMID
rxn00789_d0: 1 5 phospho D ribosyl ATP diphosphate phospho alpha D ribosyl transferase d0 | ATP + PRPP → PPi + H+ + Phosphoribosyl-ATP | stroma_0 | 2.4.2.17 | Thecc1EG006244t2 | -
rxn02834_d0: Phosphoribosyl-ATP pyrophosphohydrolase | H2O + Phosphoribosyl-ATP → PPi + 2 H+ + Phosphoribosyl-AMP | stroma_0 | 3.6.1.31 | unknown gene | -
rxn02835_d0: 1-(5-phospho-D-ribosyl)-AMP 1,6-hydrolase | H2O + Phosphoribosyl-AMP ⇌ phosphoribosylformiminoaicar-phosphate | stroma_0 | 3.5.4.19 | unknown gene | -
rxn03175_d0: N 5 Phospho D ribosylformimino 5 amino 1 5 phospho D ribosyl 4 imidazolecarboxamide ketol isomerase d0 | H+ + phosphoribosylformiminoaicar-phosphate ⇌ phosphoribulosylformimino-AICAR-phosphate | stroma_0 | 5.3.1.16 | Thecc1EG022598t1 | -
rxn03135_d0: Imidazole-glycerol-3-phosphate synthase | L-Glutamine + phosphoribulosylformimino-AICAR-phosphate → L-Glutamate + 2 H+ + D-erythro-imidazol-glycerol-phosphate + AICAR | stroma_0 | 2.4.2.-, 4.1.3.-, 4.3.2.10 | Thecc1EG038034t1 or Thecc1EG038034t1 | -
rxn02320_d0: 5-Amino-2-oxopentanoate:2-oxoglutarate aminotransferase | 2-Oxoglutarate + L-histidinol-phosphate ⇌ L-Glutamate + imidazole acetol-phosphate | stroma_0 | 2.6.1.9 | Thecc1EG036337t1 | -
rxn02473_d0: D-erythro-1-(Imidazol-4-yl)glycerol 3-phosphate hydro-lyase | D-erythro-imidazol-glycerol-phosphate → H2O + imidazole acetol-phosphate | stroma_0 | 4.2.1.19 | Thecc1EG020623t1 | -
rxn27927_d0: L histidinol phosphate phosphatase d0 | H2O + L-histidinol-phosphate ⇌ Phosphate + L-Histidinol | stroma_0 | 3.1.3.15 | Thecc1EG006833t1 | -
rxn02159_d0: L-Histidinol:NAD+ oxidoreductase | NAD + L-Histidinol ⇌ NADH + H+ + L-Histidinal | stroma_0 | 1.1.1.23 | Thecc1EG045528t1 | -
rxn00863_d0: L-Histidinal:NAD+ oxidoreductase | H2O + NAD + L-Histidinal ⇌ NADH + 2 H+ + L-Histidine | stroma_0 | 1.1.1.23 | Thecc1EG045528t1 | -